One subsystem of SRR9220024.asm1 (Gibbons-Lab/2021_microbiome_course_data), a genome-scale metabolic model of an organism or community that the file does not name: 11 reactions.
The model file names no subsystems; reactions are grouped by the subsystem or pathway that their identifiers have in BiGG, VMH, KEGG or MetaCyc, so a group may be only a fragment of its pathway.

- 1,4-alpha-D-glucan [extracellular space] -> 1,4-alpha-D-glucan [periplasm]. 1,4-alpha-D-glucan transport via diffusion (extracellular to periplasm) irreversible (EC 2.4.1.161), no gene assigned. MetaNetX MNXR94694.
- 5-Aminopentanoate [extracellular space] <-> 5-Aminopentanoate [periplasm]. D amino valeric acid transport via diffusion  extracellular to periplasm, no gene assigned.
- Cellulose (n=4 repeating units) [periplasm] -> Cellulose (n=4 repeating units) [extracellular space]. Cellulose export system, no gene assigned.
- Fe(III)dicitrate [extracellular space] + H+ [periplasm] -> Fe(III)dicitrate [periplasm] + H+ [cytosol]. Ferric-dicitrate transport via ton system (extracellular), no gene assigned. MetaNetX MNXR99509.
- Fe-enterobactin [extracellular space] + H+ [periplasm] -> Fe-enterobactin [periplasm] + H+ [cytosol]. Fe-enterobactin transport via ton system (extracellular), no gene assigned. MetaNetX MNXR99549.
- Hexadecanoate (n-C16:0) [extracellular space] -> Hexadecanoate (n-C16:0) [periplasm]. Hexadecanoate transport via facilitated irreversible diffusion (extracellular to periplasm), no gene assigned. Rhea 45256, 45257; MetaNetX MNXR99101.
- Maltose [extracellular space] -> Maltose [periplasm]. MaltoseMaltotriose transport via diffusion (extracellular to periplasm) irreversible, no gene assigned. Rhea 33171, 33172; MetaNetX MNXR101364.
- Octadecanoate (n-C18:0) [extracellular space] -> Octadecanoate (n-C18:0) [periplasm]. Octadecanoate transport via facilitated irreversible diffusion (extracellular to periplasm), no gene assigned. Rhea 39807, 39808; MetaNetX MNXR99109.
- Octadecenoate (n-C18:1) [extracellular space] -> Octadecenoate (n-C18:1) [periplasm]. Octadecenoate (n-C18:1) transport via facilitated irreversible diffusion (extracellular to periplasm), no gene assigned. Rhea 33655, 33656; MetaNetX MNXR99110.
- H+ [periplasm] + Salmochelin-S4-Fe-III [extracellular space] -> H+ [cytosol] + Salmochelin-S4-Fe-III [periplasm]. Salmochelin S4 Fe III transport via ton system extracellular, no gene assigned. MetaNetX MNXR104258.
- Tetradecanoate (n-C14:0) [extracellular space] -> Tetradecanoate (n-C14:0) [periplasm]. Tetradecanoate transport via facilitated irreversible diffusion (extracellular to periplasm), no gene assigned. MetaNetX MNXR99092.

Subsystem: Transport, Outer Membrane